LPL_RA6 (Devlin-Moyer/macaw), a genome-scale metabolic model of Lactiplantibacillus plantarum WCFS1: subsystems with one or two reactions

Valine, leucine and isoleucine biosynthesis
- CO2 + (S)-2-Acetolactate <=> 2 Pyruvate in the system. pyruvate:pyruvate acetaldehydetransferase (decarboxylating); (EC 2.2.1.6), encoded by lp_1005.
- Pyruvate + 2-Oxobutanoate <=> CO2 + (S)-2-Aceto-2-hydroxybutanoate in the system. pyruvate:2-oxobutanoate acetaldehydetransferase (decarboxylating) (EC 2.2.1.6), encoded by lp_1005.

Sulfur metabolism
- H2O + 3'-Phosphoadenylyl sulfate <=> Orthophosphate + Adenylyl sulfate in the system. 3'-phospho-5'-adenylyl sulfate 3'-phosphohydrolase (EC 3.1.3.7), encoded by lp_2279 or lp_1380 or lp_0012.
- H2O + L-Homocysteine => Ammonia + 2-Oxobutanoate + Hydrogen sulfide in the system. L-homocysteine hydrogen-sulfide-lyase (deaminating; 2-oxobutanoate-forming) (EC 4.4.1.2), encoded by lp_0255 or lp_2634.

Microbial metabolism in diverse environments
- Hydrogen peroxide + Methanol <=> 2 H2O + Formaldehyde in the system. methanol:hydrogen-peroxide oxidoreductase (EC 1.11.1.6, 1.11.1.7, 1.11.1.21), encoded by lp_3578.

Zeatin biosynthesis
- tRNA + Dimethylallyl diphosphate <=> Diphosphate + tRNA containing 6-isopentenyladenosine in the system. delta2-isopentenyl-diphosphate:tRNA isopentenyltransferase (EC 2.5.1.75), encoded by lp_1579.

Biosynthesis of amino acids
- H2O + 2 NAD+ + L-Histidinol => 2 NADH + 2 H+ + L-Histidine in the system. L-histidinol:NAD+ oxidoreductase (EC 1.1.1.23), encoded by lp_2559.

Synthesis and degradation of ketone bodies
- Acetoacetate <=> CO2 + Acetone in the system. Acetoacetate carboxy-lyase (acetone-forming) (EC 4.1.1.4), encoded by lp_0061.
- CoA + (S)-3-Hydroxy-3-methylglutaryl-CoA <=> H2O + Acetyl-CoA + Acetoacetyl-CoA in the system. acetyl-CoA:acetoacetyl-CoA C-acetyltransferase (thioester-hydrolysing, carboxymethyl-forming) (EC 2.3.3.10), encoded by lp_2067.

Toluene degradation
- NAD+ + Benzyl alcohol <=> NADH + H+ + Benzaldehyde in the system. Benzyl alcohol:NAD+ oxidoreductase (EC 1.1.1.90), encoded by lp_3054.

Fatty acid degradation
- NAD+ + H+ + 2 Reduced rubredoxin <=> NADH + 2 Oxidized rubredoxin in the system. rubredoxin:NAD+ oxidoreductase (EC 1.18.1.1, 1.18.1.3, 1.18.1.4), encoded by lp_3572 or lp_1925 or lp_0766 or lp_3449 or lp_1941 or lp_2544 or lp_0760 or lp_1445.

Retinol metabolism
- NAD+ + Retinol <=> NADH + H+ + Retinal in the system. retinol:NAD+ oxidoreductase (EC 1.1.1.1, 1.1.1.105), encoded by lp_0082 or lp_1939 or lp_0111 or lp_2677 or lp_2346 or lp_1521 or lp_3145 or lp_3069 or lp_3614 or lp_0190 or lp_1660.

Ascorbate and aldarate metabolism
- 2 H2O + NAD+ + D-Glucuronolactone <=> NADH + H+ + D-Glucarate in the system. D-Glucuronolactone:NAD+ oxidoreductase (EC 1.2.1.3), encoded by lp_0047.
- Ascorbate + Protein N(pi)-phospho-L-histidine <=> Protein histidine + L-Ascorbate 6-phosphate in the system. rxn07486 (EC 2.7.1.194), encoded by lp_3138 or lp_3542 or lp_3136 or lp_3540.

Aminobenzoate degradation
- H2O + 4-Nitrophenyl phosphate <=> Orthophosphate + 4-Nitrophenol in the system. 4-Nitrophenyl phosphate phosphohydrolase (EC 3.1.3.1, 3.1.3.2, 3.1.3.41), encoded by lp_2235.
- 2 H2O + Benzonitrile <=> Ammonia + Benzoate in the system. Nitrile aminohydrolase (EC 3.5.5.1), encoded by lp_0433.

Sphingolipid metabolism
- H2O + beta-D-Galactosyl-(1->4)-beta-D-glucosyl-(1<->1)-ceramide <=> D-Galactose + beta-D-Glucosyl-(1<->1)-ceramide in the system. beta-D-Galactosyl-1,4-beta-D-glucosylceramide galactohydrolase (EC 3.2.1.23), encoded by lp_3483.
- H2O + Digalactosylceramide => D-Galactose + Galactosylceramide in the system. Digalactosylceramide galactohydrolase (EC 3.2.1.22), encoded by lp_3485.

Geraniol degradation
- ATP + HCO3- + Geranoyl-CoA => ADP + Orthophosphate + 3-(4-Methylpent-3-en-1-yl)pent-2-enedioyl-CoA in the system. geranoyl-CoA:carbon-dioxide ligase (ADP-forming) (EC 6.4.1.5), encoded by lp_1678 or lp_0590.

Caprolactam degradation
- H2O + epsilon-Caprolactone <=> 6-Hydroxyhexanoic acid in the system. epsilon-Caprolactone lactonohydrolase (EC 3.1.1.17, 3.1.1.83), encoded by lp_0973.

Lipopolysaccharide biosynthesis
- H2O + UDP-3-O-(3-hydroxytetradecanoyl)-N-acetylglucosamine <=> Acetate + UDP-3-O-(3-hydroxytetradecanoyl)-D-glucosamine in the system. UDP-3-O-[(3R)-3-hydroxymyristoyl]-N-acetylglucosamine amidohydrolase (EC 3.5.1.108), encoded by lp_1670.

Chlorocyclohexane and chlorobenzene degradation
- H2O + Chloroacetic acid <=> Glycolate + Hydrochloric acid in the system. Chloroacetic acid halidohydrolase (EC 3.8.1.2, 3.8.1.3), encoded by lp_2835.

Polyketide sugar unit biosynthesis
- NADPH + H+ + dTDP-3,4-dioxo-2,6-dideoxy-D-glucose <=> NADP+ + dTDP-4-oxo-2,6-dideoxy-D-glucose in the system. dTDP-4-oxo-2,6-dideoxy-D-glucose:NADP+ 3-oxidoreductase (EC 1.1.1.384), encoded by lp_1136 or lp_2604.
- dTDP-6-deoxy-beta-L-talose <=> dTDP-L-rhamnose in the system. dTDP-6-deoxy-beta-L-talose 4-epimerase (EC 5.1.3.25), encoded by lp_1200 or lp_2105.

Glycosphingolipid biosynthesis - globo and isoglobo series
- H2O + Globotriaosylceramide <=> D-Galactose + Lactosylceramide in the system. R05961 (EC 3.2.1.22, 3.2.1.47), encoded by lp_3485.

Penicillin and cephalosporin biosynthesis
- H2O + Penicillin <=> Penicilloic acid in the system. Penicillin hydrolase (EC 3.5.2.6), encoded by lp_2385 or lp_1171 or lp_2341 or lp_0469.

Biosynthesis of ansamycins
- D-Ribose 5-phosphate + Aminofructose 6-phosphate <=> Sedoheptulose 7-phosphate + Iminoerythrose 4-phosphate in the system. sedoheptulose-7-phosphate:D-glyceraldehyde-3-phosphate glycolaldehydetransferase; (EC 2.2.1.1), encoded by lp_3538 or lp_1083 or lp_3135.

Naphthalene degradation
- NAD+ + 1-Hydroxymethylnaphthalene <=> NADH + H+ + 1-Naphthaldehyde in the system. 1-hydroxymethylnaphthalene:NAD+ oxidoreductase (EC 1.1.1.1), encoded by lp_0082 or lp_1939 or lp_0111 or lp_2677 or lp_2346 or lp_1521 or lp_3145 or lp_3069 or lp_3614 or lp_0190 or lp_1660 or lp_3051 or lp_3662 or lp_0329.
- NAD+ + (2-Naphthyl)methanol <=> NADH + H+ + 2-Naphthaldehyde in the system. (2-naphthyl)methanol:NAD+ oxidoreductase (EC 1.1.1.1), encoded by lp_0082 or lp_1939 or lp_0111 or lp_2677 or lp_2346 or lp_1521 or lp_3145 or lp_3069 or lp_3614 or lp_0190 or lp_1660 or lp_3051 or lp_3662 or lp_0329.

Metabolism of xenobiotics by cytochrome P450
- NADH + H+ + Chloral hydrate => H2O + NAD+ + Trichloroethanol in the system. trichloroethanol:NAD+ oxidoreductase (EC 1.1.1.1), encoded by lp_0082 or lp_1939 or lp_0111 or lp_2677 or lp_2346 or lp_1521 or lp_3145 or lp_3069 or lp_3614 or lp_0190 or lp_1660.

Biosynthesis of siderophore group nonribosomal peptides
- 6 ATP + 3 L-Serine + 3 2,3-Dihydroxybenzoate <=> 6 Diphosphate + 6 AMP + Enterochelin in the system. 2,3-dihydroxybenzoate:L-serine ligase (EC 6.3.2.14), encoded by lp_0578 or lp_0581.

Biosynthesis of unsaturated fatty acids
- NADPH + H+ + 3-Oxostearoyl-CoA => NADP+ + 3-Hydroxyoctadecanoyl-CoA in the system. rxn07573 (EC 1.1.1.330), encoded by lp_1674 or lp_3033 or lp_3623 or lp_3500 or lp_2764 or lp_3045 or lp_3096 or lp_0159 or lp_3026 or lp_2851 or lp_3110 or lp_0060 or lp_2089 or lp_0364 or lp_1668 or lp_2568.

Styrene degradation
- 2 H2O + Phenylacetonitrile <=> Ammonia + Phenylacetic acid in the system. phenylacetonitrile aminohydrolase (EC 3.5.5.1), encoded by lp_0433.

Insect hormone biosynthesis
- H2O + NAD+ + 2-trans,6-trans-Farnesal => NADH + H+ + Farnesoic acid in the system. farnesal:NAD+ oxidoreductase (EC 1.2.1.3), encoded by lp_0047.

Biosynthesis of secondary metabolites
- NAD+ + CoA + 2-Oxoglutarate => NADH + CO2 + H+ + Succinyl-CoA in the system. 2-Oxoglutarate dehydrogenase complex (EC 1.2.4.2, 1.8.1.4, 2.3.1.61), encoded by lp_2151 or lp_0369 or lp_3449 or lp_2152.

Biosynthesis of antibiotics
- NAD+ + L-Dihydroanticapsin <=> NADH + H+ + L-Anticapsin in the system. L-dihydroanticapsin:NAD+ oxidoreductase (EC 1.1.1.385), encoded by lp_1674 or lp_3033 or lp_3623 or lp_3500 or lp_2764 or lp_3096 or lp_0159 or lp_3026 or lp_2851 or lp_3110 or lp_0060 or lp_2089 or lp_0364 or lp_1668 or lp_2568.

Biosynthesis of enediyne antibiotics
- ATP + Peptidyl-carrier protein + (S)-beta-Tyrosine <=> Diphosphate + AMP + (S)-beta-Tyrosyl-[pcp] in the system. (S)-beta-tyrosine:[peptidyl-carrier protein] ligase (AMP-forming) (EC 6.2.1.-), encoded by lp_0578.